E. coli iJR904 (bioasp/meneco-pp): Citric Acid Cycle
Organism: an organism or community that the file does not name
5 reactions.
The model file names no subsystems; reactions are grouped by the subsystem or pathway that their identifiers have in BiGG, VMH, KEGG or MetaCyc, so a group may be only a fragment of its pathway.

1. Fumarate reductase, EC 1.3.99.1
   2-Demethylmenaquinol 8 + Fumarate => Succinate + 2-Demethylmenaquinone 8  (cytosol)

2. Succinyl-CoA synthetase (ADP-forming), EC 6.2.1.5
   ATP C10H12N5O13P3 + CoA + Succinate <=> ADP C10H12N5O10P2 + Succinyl-CoA + Phosphate  (cytosol)

3. Isocitrate dehydrogenase (NADP), EC 1.1.1.42
   Isocitrate + NADP+ <=> CO2 + 2-Oxoglutarate + NADPH  (cytosol)

4. 2-Oxogluterate dehydrogenase, EC 1.2.1.52, 1.2.4.2, 1.8.1.4
   2-Oxoglutarate + CoA + NAD+ => CO2 + Succinyl-CoA + NADH  (cytosol)

5. Malate dehydrogenase (menaquinone 8 as acceptor)
   mal-L + Menaquinone 8 => Menaquinol 8 + Oxaloacetate  (cytosol)